A KEGG organism pathway
Organism: Arthrobacter alpinus R3.8 (Prokaryotes > Bacteria > Actinomycetota > Arthrobacter)
Genes are placed on KEGG's reference pathway by orthology. The organism may not use every step.

## Genes
- AOC05_14105: endonuclease III [K10773; EC 3.2.2.-, 4.2.99.18]
- AOC05_01390: uracil-DNA glycosylase [K03648; EC 3.2.2.27]
- AOC05_16380: Fe-S cluster assembly protein HesB [K03575; EC 3.2.2.31]
- AOC05_04255: DNA-3-methyladenine glycosidase [K03652; EC 3.2.2.21]
- AOC05_09385: formamidopyrimidine-DNA glycosylase [K10563; EC 3.2.2.23, 4.2.99.18]
- AOC05_08090: formamidopyrimidine-DNA glycosylase [K05522; EC 3.2.2.-, 4.2.99.18]
- AOC05_17775: DNA glycosylase [K05522; EC 3.2.2.-, 4.2.99.18]
- AOC05_11745: 3-methyladenine DNA glycosylase [K01246; EC 3.2.2.20]
- AOC05_16730: exodeoxyribonuclease III [K01142; EC 3.1.11.2]
- AOC05_02260: exodeoxyribonuclease III [K01142; EC 3.1.11.2]
- AOC05_06435: DNA polymerase I [K02335; EC 2.7.7.7]
- AOC05_03195: aromatic ring-opening dioxygenase LigA [K01972; EC 6.5.1.2]

Name of this pathway: Base excision repair - Arthrobacter alpinus R3.8
KEGG pathway aaq03410
Class: Genetic Information Processing > Replication and repair
